One subsystem of blankName (saracardoso/Metabolic_Models), a genome-scale metabolic model of Homo sapiens: 572 reactions and 55 genes (part 3 of 4).

- 4-OH-midazolam-glucuronide [cytosol] -> 4-OH-midazolam-glucuronide [extracellular]. efflux of 4-OH-midazolam-glucuronide into hepatic vein, no gene assigned. PMID 18256203, 7199324. Closed in the default model.
- UDP-glucuronate + 4-OH-midazolam -> H+ + UDP + 4-OH-midazolam-glucuronide in the endoplasmic reticulum. glucuronidation of 4-OH-midazolam in enterocytes, encoded by UGT2B4 or UGT2B7 or UGT1A4. PMID 8689807, 3196361, 8185679, 18256203, 17998299. Closed in the default model.
- 4-OH-midazolam-glucuronide [endoplasmic reticulum] -> 4-OH-midazolam-glucuronide [cytosol]. 4HMDGLUCitr, no gene assigned. Closed in the default model.
- H+ + NADPH + O2 + Midazolam -> H2O + NADP+ + 4-OH-midazolam in the endoplasmic reticulum. oxidation of midazolam to 4-OH-midazolam in hepatocytes (EC 1.14.13.-, 1.14.14.1), encoded by CYP3A5 or CYP3A4. PMID 8689807, 3196361, 8185679, 18256203, 17635335.
- 4-OH-midazolam [endoplasmic reticulum] -> 4-OH-midazolam [cytosol]. 4OHMDZitr, no gene assigned. Closed in the default model.
- 4-OH-midazolam [cytosol] -> 4-OH-midazolam [extracellular]. efflux of 4-OH-midazolam into hepatic vein, no gene assigned. PMID 18256203, 7199324. Closed in the default model.
- H+ + NADPH + O2 + triol metabolite of pravastatin -> 2 H2O + NADP+ + 3-keto-5,6,-dihydroxy-pravastatin in the endoplasmic reticulum. oxidation of triol metabolite to 3-keto-5,6,-dihydroxy-pravastatin in hepatocytes (EC 1.14.13.-), encoded by CYP3A4. PMID 9929499, 1680649, 9804052, 11192474. Closed in the default model.
- 3-keto-5,6,-dihydroxy-pravastatin [endoplasmic reticulum] -> 3-keto-5,6,-dihydroxy-pravastatin [cytosol]. 56DHPVSitr, no gene assigned. Closed in the default model.
- ATP [cytosol] + H2O [cytosol] + 3-keto-5,6,-dihydroxy-pravastatin [cytosol] -> ADP [cytosol] + H+ [cytosol] + Pi [cytosol] + 3-keto-5,6,-dihydroxy-pravastatin [extracellular]. efflux of 3-keto-5,6,-dihydroxy-pravastatin into bile, encoded by ABCC2 or ABCB11 or ABCG2. PMID 16714062, 17177112. Closed in the default model.
- 3-keto-5,6,-dihydroxy-pravastatin [cytosol] -> 3-keto-5,6,-dihydroxy-pravastatin [extracellular]. exit of 3-keto-5,6,-dihydroxy-pravastatin into hepatic vein, no gene assigned. PMID 1680649, 11192473, 9804052, 16714062, 18563955. Closed in the default model.
- UDP-glucuronate + 5-hydroxy-fluvastatin -> H+ + UDP + 5-hydroxy-fluvastatin-glucuronide in the endoplasmic reticulum. glucuronidation of 5-hydroxy-fluvastatin, no gene assigned. PMID 8104114. Closed in the default model.
- H+ + NADPH + O2 + fluvastatin -> H2O + NADP+ + 5-hydroxy-fluvastatin in the endoplasmic reticulum. oxidation of fluvastatin to 5-hydroxy-fluvastatin in hepatocytes (EC 1.14.13.-, 1.14.14.1), encoded by CYP2D6 or CYP2C9 or CYP2C8 or CYP3A4. PMID 10064574, 11368292, 8104114, 9804052. Closed in the default model.
- UDP-glucuronate + 5-hydroxy-fluvastatin -> H+ + UDP + 6-hydroxy-fluvastatin-glucuronide in the endoplasmic reticulum. glucuronidation of 6-hydroxy-fluvastatin, no gene assigned. PMID 8104114. Closed in the default model.
- 5-hydroxy-fluvastatin [endoplasmic reticulum] -> 5-hydroxy-fluvastatin [cytosol]. 5OHFVSitr, no gene assigned. Closed in the default model.
- ATP [cytosol] + H2O [cytosol] + 5-hydroxy-fluvastatin [cytosol] -> ADP [cytosol] + H+ [cytosol] + Pi [cytosol] + 5-hydroxy-fluvastatin [extracellular]. efflux of 5-hydroxy-fluvastatin into bile for excretion into faeces, no gene assigned. Closed in the default model.
- ATP [cytosol] + H2O [cytosol] + 6-alpha-OH-gliclazide [cytosol] -> ADP [cytosol] + H+ [cytosol] + Pi [cytosol] + 6-alpha-OH-gliclazide [extracellular]. excretion of 6-alpha-OH-gliclazide into bile, no gene assigned. PMID 1794262. Closed in the default model.
- H+ + NADPH + O2 + Gliclazide -> H2O + NADP+ + 6-alpha-OH-gliclazide in the endoplasmic reticulum. oxidation of gliclazide to 6-alpha-OH-gliclazide in hepatocytes, no gene assigned. PMID 18204476, 1794262, 17517049, 8825191, 3984386. Closed in the default model.
- 6-alpha-OH-gliclazide [endoplasmic reticulum] -> 6-alpha-OH-gliclazide [cytosol]. 6AHGLZitr, no gene assigned. Closed in the default model.
- 6-alpha-OH-gliclazide [cytosol] -> 6-alpha-OH-gliclazide [extracellular]. excretion of 6-alpha-OH-gliclazide into hepatic vein, no gene assigned. PMID 8825191. Closed in the default model.
- ATP [cytosol] + H2O [cytosol] + 6-beta-OH-gliclazide [cytosol] -> ADP [cytosol] + H+ [cytosol] + Pi [cytosol] + 6-beta-OH-gliclazide [extracellular]. excretion of 6-beta-OH-gliclazide into bile, no gene assigned. PMID 1794262. Closed in the default model.
- ATP [cytosol] + H2O [cytosol] + 6-beta-OH-gliclazide-glucuronide [cytosol] -> ADP [cytosol] + H+ [cytosol] + Pi [cytosol] + 6-beta-OH-gliclazide-glucuronide [extracellular]. excretion of 6-beta-OH-gliclazide-glucuronide into bile, no gene assigned. PMID 1794262. Closed in the default model.
- UDP-glucuronate + 6-beta-OH-gliclazide -> H+ + UDP + 6-beta-OH-gliclazide-glucuronide in the endoplasmic reticulum. glucuronidation of 6-beta-OH-gliclazide-glucuronide in hepatocytes, no gene assigned. PMID 3984386. Closed in the default model.
- 6-beta-OH-gliclazide-glucuronide [endoplasmic reticulum] -> 6-beta-OH-gliclazide-glucuronide [cytosol]. 6BHGLZGLCitr, no gene assigned. Closed in the default model.
- 6-beta-OH-gliclazide-glucuronide [cytosol] -> 6-beta-OH-gliclazide-glucuronide [extracellular]. excretion of 6-beta-OH-gliclazide-glucuronide into hepatic vein, no gene assigned. PMID 8825191. Closed in the default model.
- H+ + NADPH + O2 + Gliclazide -> H2O + NADP+ + 6-beta-OH-gliclazide in the endoplasmic reticulum. oxidation of gliclazide to 6-beta-OH-gliclazide in hepatocytes (EC 1.14.13.-, 1.14.14.1), encoded by CYP2D6 or CYP2C9 or CYP2C8 or CYP2C19. PMID 18204476, 1794262, 17517049, 8825191, 3984386. Closed in the default model.
- 6-beta-OH-gliclazide [endoplasmic reticulum] -> 6-beta-OH-gliclazide [cytosol]. 6BHGLZitr, no gene assigned. Closed in the default model.
- 6-beta-OH-gliclazide [cytosol] -> 6-beta-OH-gliclazide [extracellular]. excretion of 6-beta-OH-gliclazide into hepatic vein, no gene assigned. PMID 8825191. Closed in the default model.
- NADPH + 2 O2 + 6'-exomethylene-simvastatin-lactone form -> H2O2 + NADP+ + 6'-beta-carboxy-simvastatin-lactone form in the endoplasmic reticulum. oxidation of 6-exomethylene simvastatin to 6-beta-hydroxy carboxy simvastatin lactone form (EC 1.14.13.-, 1.14.14.1), encoded by CYP2D6 or CYP3A5 or CYP2C8 or CYP3A4. PMID 9321523, 9804052, 1976071, 1971563, 15998357, 9217719, 16388406. Closed in the default model.
- ATP [cytosol] + H2O [cytosol] + 6-epipravastatin [cytosol] -> ADP [cytosol] + H+ [cytosol] + Pi [cytosol] + 6-epipravastatin [extracellular]. efflux of 6-epipravastatin into bile, encoded by ABCC2 or ABCB11 or ABCG2. PMID 16714062, 17177112. Closed in the default model.
- HCO3- [cytosol] + 6-epipravastatin [extracellular] -> HCO3- [extracellular] + 6-epipravastatin [cytosol]. uptake of 6-epi-pravastatin by hepatocytes, encoded by SLCO1B1 or SLCO2B1. PMID 17177112. Closed in the default model.
- 6-epipravastatin [cytosol] -> 6-epipravastatin [extracellular]. 6-epi-pravastatin exit into portal blood, no gene assigned. PMID 11192473. Closed in the default model.
- pravastatin -> 6-epipravastatin in the cytosol. isomerization of pravastatin to 6-epi-pravastatin in hepatocytes, no gene assigned. PMID 9929499, 1680649, 11192473, 9804052. Closed in the default model.
- H+ + H2O + NADPH + O2 + 6'-exomethylene-simvastatin-lactone form -> H2O2 + NADP+ + 6'-beta-hydroxy-methyl-simvastatin-lactone form in the endoplasmic reticulum. oxidation of 6-exomethylene simvastatin to 6-beta-hydroxy methyl simvastatin (EC 1.14.13.-, 1.14.14.1), encoded by CYP2D6 or CYP3A5 or CYP2C8 or CYP3A4. PMID 9321523, 9804052, 1976071, 1971563, 15998357, 9217719, 16388406. Closed in the default model.
- H2O + 6'-beta-hydroxy simvastatin lactone -> H+ + 6'-beta-hydroxy simvastatin acid in the cytosol. conversion of 6-beta-hydroxy simvastatin lactone to acid form (EC 3.1.1.2), encoded by PON3. PMID 1976071, 9321523. Closed in the default model.
- ATP [cytosol] + H2O [cytosol] + 6'-beta-hydroxy simvastatin acid [cytosol] -> ADP [cytosol] + H+ [cytosol] + Pi [cytosol] + 6'-beta-hydroxy simvastatin acid [extracellular]. efflux of 6-beta-hydroxy simvastatin acid into bile, no gene assigned. Closed in the default model.
- H+ + NADPH + O2 + simvastatin lactone form -> H2O + NADP+ + 6'-beta-hydroxy simvastatin lactone in the endoplasmic reticulum. oxidation of simvastatin to 6-beta-hydroxy simvastatin (EC 1.14.13.-, 1.14.14.1), encoded by CYP2D6 or CYP3A5 or CYP2C8 or CYP3A4. PMID 9321523, 9804052, 1976071, 1971563, 15998357, 9217719, 16388406. Closed in the default model.
- 6'-beta-hydroxy simvastatin lactone [endoplasmic reticulum] -> 6'-beta-hydroxy simvastatin lactone [cytosol]. 6HSMVitr, no gene assigned. Closed in the default model.
- H+ + NADPH + O2 + simvastatin lactone form -> 2 H2O + NADP+ + 6'-exomethylene-simvastatin-lactone form in the endoplasmic reticulum. oxidation of simvastatin to 6-exomethylene lactone form (EC 1.14.13.-, 1.14.14.1), encoded by CYP2D6 or CYP3A5 or CYP2C8 or CYP3A4. PMID 9321523, 9804052, 1976071, 1971563, 15998357, 9217719, 16388406. Closed in the default model.
- H+ + NADPH + O2 + fluvastatin -> H2O + NADP+ + 6-hydroxy-fluvastatin in the endoplasmic reticulum. oxidation of fluvastatin to 6-hydroxy-fluvastatin in hepatocytes (EC 1.14.13.-), encoded by CYP2C9. PMID 10064574, 11368292, 8104114, 9804052. Closed in the default model.
- ATP [cytosol] + H2O [cytosol] + 7-alpha-OH-gliclazide [cytosol] -> ADP [cytosol] + H+ [cytosol] + Pi [cytosol] + 7-alpha-OH-gliclazide [extracellular]. excretion of 7-alpha-OH-gliclazide into bile, no gene assigned. PMID 1794262. Closed in the default model.
- H+ + NADPH + O2 + Gliclazide -> H2O + NADP+ + 7-alpha-OH-gliclazide in the endoplasmic reticulum. oxidation of gliclazide to 7-alpha-OH-gliclazide in hepatocytes, no gene assigned. PMID 18204476, 1794262, 17517049, 8825191, 3984386. Closed in the default model.
- 7-alpha-OH-gliclazide [endoplasmic reticulum] -> 7-alpha-OH-gliclazide [cytosol]. 7AHGLZitr, no gene assigned. Closed in the default model.
- 7-alpha-OH-gliclazide [cytosol] -> 7-alpha-OH-gliclazide [extracellular]. excretion of 7-alpha-OH-gliclazide into hepatic vein, no gene assigned. PMID 8825191. Closed in the default model.
- ATP [cytosol] + H2O [cytosol] + 7-beta-OH-gliclazide [cytosol] -> ADP [cytosol] + H+ [cytosol] + Pi [cytosol] + 7-beta-OH-gliclazide [extracellular]. excretion of 7-beta-OH-gliclazide into bile, no gene assigned. PMID 1794262. Closed in the default model.
- ATP [cytosol] + H2O [cytosol] + 7-beta-OH-gliclazide-glucuronide [cytosol] -> ADP [cytosol] + H+ [cytosol] + Pi [cytosol] + 7-beta-OH-gliclazide-glucuronide [extracellular]. excretion of 7-beta-OH-gliclazide-glucuronide into bile, no gene assigned. PMID 1794262. Closed in the default model.
- UDP-glucuronate + 7-beta-OH-gliclazide -> H+ + UDP + 7-beta-OH-gliclazide-glucuronide in the endoplasmic reticulum. glucuronidation of 7-beta-OH-gliclazide-glucuronide in hepatocytes, no gene assigned. PMID 3984386. Closed in the default model.
- 7-beta-OH-gliclazide-glucuronide [endoplasmic reticulum] -> 7-beta-OH-gliclazide-glucuronide [cytosol]. 7BHGLZGLCitr, no gene assigned. Closed in the default model.
- 7-beta-OH-gliclazide-glucuronide [cytosol] -> 7-beta-OH-gliclazide-glucuronide [extracellular]. excretion of 7-beta-OH-gliclazide-glucuronide into hepatic vein, no gene assigned. PMID 8825191. Closed in the default model.
- H+ + NADPH + O2 + Gliclazide -> H2O + NADP+ + 7-beta-OH-gliclazide in the endoplasmic reticulum. oxidation of gliclazide to 7-beta-OH-gliclazide in hepatocytes (EC 1.14.13.-, 1.14.14.1), encoded by CYP2C9 or CYP2C8 or CYP2C19. PMID 18204476, 1794262, 17517049, 8825191, 3984386. Closed in the default model.
- 7-beta-OH-gliclazide [endoplasmic reticulum] -> 7-beta-OH-gliclazide [cytosol]. 7BHGLZitr, no gene assigned. Closed in the default model.
- 7-beta-OH-gliclazide [cytosol] -> 7-beta-OH-gliclazide [extracellular]. excretion of 7-beta-OH-gliclazide into hepatic vein, no gene assigned. PMID 8825191. Closed in the default model.
- ATP [cytosol] + H2O [cytosol] + acetaminophen/paracetamol [cytosol] -> ADP [cytosol] + H+ [cytosol] + Pi [cytosol] + acetaminophen/paracetamol [extracellular]. efflux of acetaminophen by P-gp from the enterocytes into lumen (EC 3.6.3.44), encoded by ABCB1. PMID 16930294, 20955690.
- acetaminophen/paracetamol [extracellular] <-> acetaminophen/paracetamol [cytosol]. uptake of acetaminophen by enterocytes, no gene assigned. PMID 8165189, 34689.
- acetaminophen/paracetamol [cytosol] -> acetaminophen/paracetamol [endoplasmic reticulum]. ACMPitr, no gene assigned. Closed in the default model.
- UDP-glucuronate + acetaminophen/paracetamol -> H+ + UDP + Acetaminophen glucuronide in the endoplasmic reticulum. glucuronidation of acetaminophen in hepatocytes (EC 2.4.1.17), encoded by UGT1A6 or UGT1A9 or UGT1A1. PMID 11714888, 11215692. Closed in the default model.
- Acetaminophen glucuronide [endoplasmic reticulum] -> Acetaminophen glucuronide [cytosol]. ACMPGLUitr, no gene assigned. Closed in the default model.
- ATP [cytosol] + H2O [cytosol] + Acetaminophen glucuronide [cytosol] -> ADP [cytosol] + H+ [cytosol] + Pi [cytosol] + Acetaminophen glucuronide [extracellular]. efflux of acetaminophen-glucuronide-conjugate from enterocytes into portal blood, encoded by ABCC3. Closed in the default model.
- ATP [cytosol] + H2O [cytosol] + Acetaminophen glucuronide [extracellular] -> ADP [cytosol] + H+ [cytosol] + Pi [cytosol] + Acetaminophen glucuronide [cytosol]. uptake of acetaminophen-glucuronide-conjugate by the hepatocytes, encoded by ABCC3. Closed in the default model.
- H+ + NADPH + O2 + acetaminophen/paracetamol -> 2 H2O + NADP+ + NAPQI in the endoplasmic reticulum. NAPQIhr, no gene assigned. Closed in the default model.
- 5 H+ + 6 NADPH + O2 + SAM + NAPQI + PAPS -> 5 H2O + 6 NADP+ + SAH + thiomethyl-conjugate-acetaminophen + PAP in the endoplasmic reticulum. TMACMPhr, no gene assigned. Closed in the default model.
- PAP [endoplasmic reticulum] -> PAP [cytosol]. PAPitr, no gene assigned. Closed in the default model.
- UDP-glucuronate + thiomethyl-conjugate-acetaminophen -> H+ + UDP + glucuronide-thiomethyl-acetaminophen conjugate in the endoplasmic reticulum. glucuronidation of thiomethyl-acetaminophen conjugate in hepatocytes, no gene assigned. PMID 1026559. Closed in the default model.
- H+ + NADPH + O2 + thiomethyl-conjugate-acetaminophen -> H2O + NADP+ + thiomethyl-sulphoxide-conjugate-acetaminophen in the endoplasmic reticulum. formation of thiomethyl-sulphoxide-conjugate of acetaminophen in hepatocytes, no gene assigned. PMID 11215692. Closed in the default model.
- UDP-glucuronate + thiomethyl-sulphoxide-conjugate-acetaminophen -> H+ + UDP + thiomethyl-sulphoxide-acetaminophen-glucuronide in the endoplasmic reticulum. glucuronidation of thiomethyl-sulphoxide-conjugate of acetaminophen in hepatocytes, no gene assigned. PMID 1026559. Closed in the default model.
- thiomethyl-sulphoxide-conjugate-acetaminophen [endoplasmic reticulum] -> thiomethyl-sulphoxide-conjugate-acetaminophen [cytosol]. THSACMPitr, no gene assigned. Closed in the default model.
- thiomethyl-conjugate-acetaminophen [endoplasmic reticulum] -> thiomethyl-conjugate-acetaminophen [cytosol]. TMACMPitr, no gene assigned. Closed in the default model.
- ATP [cytosol] + H2O [cytosol] + acetaminophen/paracetamol [extracellular] -> ADP [cytosol] + H+ [cytosol] + Pi [cytosol] + acetaminophen/paracetamol [cytosol]. uptake of acetaminophen by the hepatocytes, encoded by ABCC3. Closed in the default model.
- acetaminophen-glutathione-conjugate [extracellular] -> acetaminophen-glutathione-conjugate [cytosol]. uptake of acetaminophen-glutathione-conjugate into the enterocytes, no gene assigned. PMID 533560. Closed in the default model.
- ATP [cytosol] + H2O [cytosol] + acetaminophen-glutathione-conjugate [cytosol] -> ADP [cytosol] + H+ [cytosol] + Pi [cytosol] + acetaminophen-glutathione-conjugate [extracellular]. efflux of acetaminophen-glutathione-conjugate from enterocytes into portal blood, encoded by ABCC3. Closed in the default model.
- ATP [cytosol] + H2O [cytosol] + acetaminophen-glutathione-conjugate [extracellular] -> ADP [cytosol] + H+ [cytosol] + Pi [cytosol] + acetaminophen-glutathione-conjugate [cytosol]. uptake of acetaminophen-glutathione-conjugate by the hepatocytes, encoded by ABCC3. Closed in the default model.
- acetaminophen-glutathione-conjugate [cytosol] -> acetaminophen-glutathione-conjugate [endoplasmic reticulum]. ACMPGLUTitr, no gene assigned. Closed in the default model.
- acetaminophen-glutathione-conjugate -> glutamate + cysteine-conjugate-acetaminophen + glycine in the endoplasmic reticulum. ACMPGLUTTRsc, no gene assigned. Closed in the default model.
- glycine [endoplasmic reticulum] -> glycine [cytosol]. GLYitr, no gene assigned. Closed in the default model.
- cysteine-conjugate-acetaminophen [endoplasmic reticulum] -> cysteine-conjugate-acetaminophen [cytosol]. CYSACMPitr, no gene assigned. Closed in the default model.
- acetyl-CoA + cysteine-conjugate-acetaminophen -> CoA + H+ + acetaminophen-mercapturate-conjugate/N-acetyl-cysteine-acetaminophen in the cytosol. acetylation of cysteine-conjugate-acetaminophen in hepatocytes, no gene assigned. PMID 11215692. Closed in the default model.
- ATP [cytosol] + H2O [cytosol] + acetaminophen-mercapturate-conjugate/N-acetyl-cysteine-acetaminophen [cytosol] -> ADP [cytosol] + H+ [cytosol] + Pi [cytosol] + acetaminophen-mercapturate-conjugate/N-acetyl-cysteine-acetaminophen [extracellular]. efflux of acetaminophen-mercapturate-conjugate from enterocytes into portal blood, encoded by ABCC3. Closed in the default model.
- ATP [cytosol] + H2O [cytosol] + acetaminophen-mercapturate-conjugate/N-acetyl-cysteine-acetaminophen [extracellular] -> ADP [cytosol] + H+ [cytosol] + Pi [cytosol] + acetaminophen-mercapturate-conjugate/N-acetyl-cysteine-acetaminophen [cytosol]. uptake of acetaminophen-mercapturate-conjugate by the hepatocytes, encoded by ABCC3. Closed in the default model.
- ATP [cytosol] + H2O [cytosol] + cysteine-conjugate-acetaminophen [cytosol] -> ADP [cytosol] + H+ [cytosol] + Pi [cytosol] + cysteine-conjugate-acetaminophen [extracellular]. efflux of cysteine-conjugate-acetaminophen into hepatic vein, no gene assigned. PMID 1026559, 11215692. Closed in the default model.
- H+ + NADPH + O2 + AM1 (cyclosporine) -> H2O + NADP+ + AM19 (cyclosporine) in the endoplasmic reticulum. alternative pathway for formation of AM19 from AM1 in hepatocytes (EC 1.14.13.-, 1.14.14.1), encoded by CYP3A5 or CYP3A4. PMID 8595701.
- AM19 (cyclosporine) [endoplasmic reticulum] <-> AM19 (cyclosporine) [cytosol]. AM19CSitr, no gene assigned.
- ATP [cytosol] + H2O [cytosol] + AM19 (cyclosporine) [cytosol] -> ADP [cytosol] + H+ [cytosol] + Pi [cytosol] + AM19 (cyclosporine) [extracellular]. efflux of AM19-cyclosporine into bile, no gene assigned. PMID 8361996, 8595701, 3276417, 1788988. Closed in the default model.
- AM19 (cyclosporine) [cytosol] <-> AM19 (cyclosporine) [extracellular]. efflux of AM19-cyclosporine into hepatic vein, no gene assigned. PMID 8361996, 8595701, 3276417, 1788988.
- H+ + NADPH + O2 + AM9 (cyclosporine) -> H2O + NADP+ + AM19 (cyclosporine) in the endoplasmic reticulum. oxidation of AM9 to AM19 (cyclosporine) in hepatocytes, no gene assigned. PMID 8361996, 2568911, 10503812. Closed in the default model.
- H+ + SAH + AM1A (cyclosporine) -> SAM + AM1A4N (cyclosporine) in the cytosol. demethylation of AM1A to AM1A4N in hepatocytes, no gene assigned. PMID 8361996, 2568911, 10503812. Closed in the default model.
- ATP [cytosol] + H2O [cytosol] + AM1A4N (cyclosporine) [cytosol] -> ADP [cytosol] + H+ [cytosol] + Pi [cytosol] + AM1A4N (cyclosporine) [extracellular]. efflux of AM1A4N-cyclosporine into bile, no gene assigned. PMID 1788988, 8361996, 8595701, 3276417. Closed in the default model.
- O2 + AM1c (cyclosporine) -> H+ + H2O + AM1Ac (cyclosporine) in the endoplasmic reticulum. oxidation of AM1c to AM1Ac in hepatocytes (alternative mechanism), no gene assigned. PMID 8595701, 8361996. Closed in the default model.
- NADPH + O2 + AM1AL (cyclosporine) -> H2O + NADP+ + AM1A (cyclosporine) in the endoplasmic reticulum. formation of AM1A-cyclosporine in hepatocytes, no gene assigned. PMID 8361996, 2568911, 10503812. Closed in the default model.
- AM1A (cyclosporine) [endoplasmic reticulum] -> AM1A (cyclosporine) [cytosol]. AM1ACSitr, no gene assigned. Closed in the default model.
- ATP [cytosol] + H2O [cytosol] + AM1A (cyclosporine) [cytosol] -> ADP [cytosol] + H+ [cytosol] + Pi [cytosol] + AM1A (cyclosporine) [extracellular]. efflux of AM1A-cyclosporine into bile, no gene assigned. PMID 8361996, 8595701, 3276417, 1788988. Closed in the default model.
- AM1A (cyclosporine) [cytosol] -> AM1A (cyclosporine) [extracellular]. efflux of AM1A (cyclosporine) into portal blood, no gene assigned. PMID 8849485, 1389941, 8361996, 8595701. Closed in the default model.
- NADP+ + AM1 (cyclosporine) -> H+ + NADPH + AM1AL (cyclosporine) in the cytosol. formation of AM1AL-cyclosporine in hepatocytes, no gene assigned. PMID 8361996, 2568911, 10503812. Closed in the default model.
- ATP [cytosol] + H2O [cytosol] + AM1AL (cyclosporine) [cytosol] -> ADP [cytosol] + H+ [cytosol] + Pi [cytosol] + AM1AL (cyclosporine) [extracellular]. efflux of AM1AL-cyclosporine into bile, no gene assigned. PMID 1788988, 8361996, 8595701, 3276417. Closed in the default model.
- AM1AL (cyclosporine) [cytosol] -> AM1AL (cyclosporine) [extracellular]. efflux of AM1AL (cyclosporine) into portal blood, no gene assigned. PMID 8849485, 1389941, 8361996, 8595701. Closed in the default model.
- AM1AL (cyclosporine) [cytosol] -> AM1AL (cyclosporine) [endoplasmic reticulum]. AM1ALCSitr, no gene assigned. Closed in the default model.
- H+ + SAH + AM1c9 (cyclosporine) -> SAM + AM1c4N9 (cyclosporine) in the cytosol. demethylation of AM1c9 to AM1c4N9 in hepatocytes (alternative mechanism), no gene assigned. PMID 8595701, 8361996. Closed in the default model.
- ATP [cytosol] + H2O [cytosol] + AM1c4N9 (cyclosporine) [cytosol] -> ADP [cytosol] + H+ [cytosol] + Pi [cytosol] + AM1c4N9 (cyclosporine) [extracellular]. efflux of AM1c4N9-cyclosporine into bile, no gene assigned. PMID 1788988, 8361996, 8595701, 3276417. Closed in the default model.
- H+ + NADPH + O2 + AM1c (cyclosporine) -> H2O + NADP+ + AM1c9 (cyclosporine) in the endoplasmic reticulum. oxidation of AM1c to AM1c9 in hepatocytes (alternative mechanism), no gene assigned. PMID 8595701, 8361996. Closed in the default model.
- AM1c9 (cyclosporine) [endoplasmic reticulum] -> AM1c9 (cyclosporine) [cytosol]. AM1C9CSitr, no gene assigned. Closed in the default model.
- ATP [cytosol] + H2O [cytosol] + AM1c9 (cyclosporine) [cytosol] -> ADP [cytosol] + H+ [cytosol] + Pi [cytosol] + AM1c9 (cyclosporine) [extracellular]. efflux of AM1c9-cyclosporine into bile, no gene assigned. PMID 8361996, 8595701, 3276417, 1788988. Closed in the default model.
- AM1c9 (cyclosporine) [cytosol] -> AM1c9 (cyclosporine) [extracellular]. efflux of AM1c9-cyclosporine into hepatic vein, no gene assigned. PMID 8361996, 8595701, 3276417, 1788988. Closed in the default model.
- H+ + NADPH + O2 + cyclosporine -> H2O + NADP+ + AM1c (cyclosporine) in the endoplasmic reticulum. oxidation of cyclosporine to AM1c in hepatocytes, no gene assigned. PMID 8361996, 2568911, 10503812. Closed in the default model.
- UDP-glucuronate + AM1c (cyclosporine) -> H+ + UDP + AM1c-glucuronide (cyclosporine) in the endoplasmic reticulum. glucuronidation of AM1c in hepatocytes, no gene assigned. PMID 8361996. Closed in the default model.
- AM1c (cyclosporine) [endoplasmic reticulum] -> AM1c (cyclosporine) [cytosol]. AM1CCSitr, no gene assigned. Closed in the default model.
- ATP [cytosol] + H2O [cytosol] + AM1c (cyclosporine) [cytosol] -> ADP [cytosol] + H+ [cytosol] + Pi [cytosol] + AM1c (cyclosporine) [extracellular]. efflux of AM1c-cyclosporine into bile, no gene assigned. PMID 8361996, 8595701, 3276417, 1788988. Closed in the default model.
- AM1c (cyclosporine) [cytosol] -> AM1c (cyclosporine) [extracellular]. efflux of AM1c-cyclosporine into hepatic vein, no gene assigned. PMID 8361996, 8595701, 3276417, 1788988. Closed in the default model.
- H+ + NADPH + O2 + cyclosporine -> H2O + NADP+ + AM1 (cyclosporine) in the endoplasmic reticulum. oxidation of cyclosporine to AM1 in hepatocytes (EC 1.14.13.-, 1.14.14.1), encoded by CYP3A5 or CYP3A4. PMID 8361996, 2568911, 10503812.
- AM1 (cyclosporine) [endoplasmic reticulum] -> AM1 (cyclosporine) [cytosol]. AM1CSAitr, no gene assigned. Closed in the default model.
- AM1 (cyclosporine) [cytosol] -> AM1 (cyclosporine) [extracellular]. efflux of AM1 (cyclosporine) into portal blood, no gene assigned. PMID 8849485, 1389941, 8361996, 8595701. Closed in the default model.
- ATP [cytosol] + H2O [cytosol] + AM1 (cyclosporine) [cytosol] -> ADP [cytosol] + H+ [cytosol] + Pi [cytosol] + AM1 (cyclosporine) [extracellular]. efflux of AM1-cyclosporine into bile, no gene assigned. PMID 8361996, 8595701, 3276417, 1788988. Closed in the default model.
- H+ + SAH + AM9 (cyclosporine) -> SAM + AM4N9 (cyclosporine) in the cytosol. demethylation of AM9 to AM4N9 in hepatocytes, no gene assigned. PMID 8361996, 2568911, 10503812. Closed in the default model.
- AM4N9 (cyclosporine) [cytosol] -> AM4N9 (cyclosporine) [extracellular]. efflux of AM4N9-cyclosporine into hepatic vein, no gene assigned. PMID 8361996, 8595701, 3276417, 1788988. Closed in the default model.
- ATP [cytosol] + H2O [cytosol] + AM4N9 (cyclosporine) [cytosol] -> ADP [cytosol] + H+ [cytosol] + Pi [cytosol] + AM4N9 (cyclosporine) [extracellular]. efflux of AM4N9-cyclosporine into bile, no gene assigned. PMID 8361996, 8595701, 3276417, 1788988. Closed in the default model.
- H+ + NADPH + O2 + AM4N (cyclosporine) -> H2O + NADP+ + AM4N9 (cyclosporine) in the endoplasmic reticulum. oxidation of AM4N to AM4N9 in hepatocytes, no gene assigned. PMID 8361996, 2568911, 10503812. Closed in the default model.
- AM4N9 (cyclosporine) [endoplasmic reticulum] -> AM4N9 (cyclosporine) [cytosol]. AM4N9CSitr, no gene assigned. Closed in the default model.
- H+ + SAH + cyclosporine -> SAM + AM4N (cyclosporine) in the cytosol. demethylation of cyclosporine to AM4N in hepatocytes, no gene assigned. PMID 8361996, 2568911, 10503812. Closed in the default model.
- ATP [cytosol] + H2O [cytosol] + AM4N (cyclosporine) [cytosol] -> ADP [cytosol] + H+ [cytosol] + Pi [cytosol] + AM4N (cyclosporine) [extracellular]. efflux of AM4N-cyclosporine into bile, no gene assigned. PMID 8361996, 8595701, 3276417, 1788988. Closed in the default model.
- AM4N (cyclosporine) [cytosol] -> AM4N (cyclosporine) [extracellular]. efflux of AM4N (cyclosporine) into portal blood, no gene assigned. PMID 8849485, 1389941, 8361996, 8595701. Closed in the default model.
- AM4N (cyclosporine) [cytosol] -> AM4N (cyclosporine) [endoplasmic reticulum]. AM4NCSitr, no gene assigned. Closed in the default model.
- H+ + NADPH + O2 + cyclosporine -> H2O + NADP+ + AM9 (cyclosporine) in the endoplasmic reticulum. oxidation of cyclosporine to AM9 in hepatocytes (EC 1.14.13.-, 1.14.14.1), encoded by CYP3A5 or CYP3A4. PMID 8361996, 2568911, 10503812.
- AM9 (cyclosporine) [endoplasmic reticulum] <-> AM9 (cyclosporine) [cytosol]. AM9CSAitr, no gene assigned.
- ATP [cytosol] + H2O [cytosol] + AM9 (cyclosporine) [cytosol] -> ADP [cytosol] + H+ [cytosol] + Pi [cytosol] + AM9 (cyclosporine) [extracellular]. efflux of AM9-cyclosporine into bile, no gene assigned. PMID 8361996, 8595701, 3276417, 1788988. Closed in the default model.
- AM9 (cyclosporine) [cytosol] <-> AM9 (cyclosporine) [extracellular]. efflux of AM9 (cyclosporine) into portal blood, no gene assigned. PMID 8849485, 1389941, 8361996, 8595701.
- H+ [extracellular] + atorvastatin-acid [extracellular] <-> H+ [cytosol] + atorvastatin-acid [cytosol]. uptake of atorvastatin by enterocytes by MCT1, encoded by SLC16A1. PMID 10751037, 14695265, 9639576.
- ATP [cytosol] + H2O [cytosol] + atorvastatin-acid [cytosol] -> ADP [cytosol] + H+ [cytosol] + Pi [cytosol] + atorvastatin-acid [extracellular]. efflux of atorvastatin acid by P-gp from the enterocytes into lumen (EC 3.6.3.44), encoded by ABCB1. PMID 10751037, 15616150.
- HCO3- [cytosol] + atorvastatin-acid [extracellular] -> HCO3- [extracellular] + atorvastatin-acid [cytosol]. uptake of atorvastatin by enterocytes, encoded by SLCO2B1. Closed in the default model.
- ATP + atorvastatin-acid -> AMP + PPi + atorvastatin-lactone in the cytosol. lactonization of atorvastatin in hepatocytes, no gene assigned. PMID 11038166, 14531725, 11950779. Closed in the default model.
- H2O + atorvastatin-lactone -> H+ + atorvastatin-acid in the cytosol. conversion of lactone to acid form of atorvastatin in hepatocytes (EC 3.1.1.2), encoded by PON3. PMID 11038166, 14531725, 11950779. Closed in the default model.
- atorvastatin-acid [cytosol] <-> atorvastatin-acid [endoplasmic reticulum]. ATVACIDitr, no gene assigned.
- UDP-glucuronate + atorvastatin-acid -> UDP + atorvastatin-acyl-glucuronide / G2 in the endoplasmic reticulum. glucuronidation of atorvastatin to atorvastatin acyl glucuronide (G2) in hepatocytes (EC 2.4.1.17), encoded by UGT2B7 or UGT1A1 or UGT1A8 or UGT1A3 or UGT1A4. PMID 17470524. Closed in the default model.
- atorvastatin-acyl-glucuronide / G2 -> glucuronate + atorvastatin-lactone in the endoplasmic reticulum. spontaneous conversion of glucuronide (G2) to lactone form of atorvastatin, no gene assigned. PMID 17470524. Closed in the default model.
- UDP-glucuronate + atorvastatin-lactone -> H+ + UDP + atorvastatin-lactone-ether-glucuronide / G3 in the endoplasmic reticulum. glucuronidation of atorvastatin lactone to atorvastain lactone ether glucuronide (G3) in hepatocytes (EC 2.4.1.17), encoded by UGT2B7 or UGT1A1 or UGT1A8 or UGT1A3 or UGT1A4. PMID 17470524. Closed in the default model.
- H2O + atorvastatin-lactone-ether-glucuronide / G3 -> glucuronate + atorvastatin-lactone in the endoplasmic reticulum. spontaneous conversion of atorvastain lactone ether glucuronide (G3) to atorvastatin-lactone in hepatocytes, no gene assigned. PMID 17470524. Closed in the default model.
- atorvastatin-lactone [cytosol] <-> atorvastatin-lactone [endoplasmic reticulum]. ATVLACitr, no gene assigned.
- 2 UDP-glucuronate + atorvastatin-acid -> 2 H+ + 2 UDP + atorvastatin-ether-glucuronide -G1 in the endoplasmic reticulum. glucuronidation of atorvastatin to atorvastatin ether glucuronide (G1) in hepatocytes (EC 2.4.1.17), encoded by UGT1A9 or UGT1A3 or UGT1A4. PMID 17470524. Closed in the default model.
- 2 H2O + atorvastatin-ether-glucuronide -G1 -> 2 glucuronate + atorvastatin-acid in the endoplasmic reticulum. spontaneous conversion of atorvastatin ether glucuronide (G1) to atorvastatin-acid, no gene assigned. PMID 17470524. Closed in the default model.
- atorvastatin-lactone [extracellular] <-> atorvastatin-lactone [cytosol]. passive diffusion of atorvastatin lactone into hepatocytes, no gene assigned. PMID 21710988, 14531725.
- ATP [cytosol] + H2O [cytosol] + atorvastatin-lactone [cytosol] -> ADP [cytosol] + H+ [cytosol] + Pi [cytosol] + atorvastatin-lactone [extracellular]. efflux of atorvastatin lactone by P-gp from the enterocytes into lumen (EC 3.6.3.44), encoded by ABCB1. PMID 15616150.
- HCO3- [cytosol] + atorvastatin-lactone [extracellular] -> HCO3- [extracellular] + atorvastatin-lactone [cytosol]. uptake of atorvastatin-lactone into hepatocytes, encoded by SLCO1B1 or SLCO2B1. Closed in the default model.
- atorvastatin-acid [extracellular] -> atorvastatin-acid [cytosol]. passive diffusion of atorvastatin into enterocytes, no gene assigned. PMID 21710988, 14531725. Closed in the default model.
- ATP [cytosol] + H2O [cytosol] + carboxy-gliclazide [cytosol] -> ADP [cytosol] + H+ [cytosol] + Pi [cytosol] + carboxy-gliclazide [extracellular]. excretion of carboxy-gliclazide into bile, no gene assigned. PMID 1794262. Closed in the default model.
- O2 + Methyl-hydroxy-gliclazide -> H+ + H2O + carboxy-gliclazide in the endoplasmic reticulum. oxidation of methyl-hydroxy-gliclazide to carboxy-gliclazide in hepatocytes, no gene assigned. PMID 18204476, 1794262, 17517049, 8825191, 3984386. Closed in the default model.

Subsystem: Drug metabolism